Purine and Pyrimidine Biosynthesis in Escherichia coli str. K-12 substr. MG1655
Subsystem of Published model iAF1260, a genome-scale metabolic model of Escherichia coli str. K-12 substr. MG1655. It holds 24 reactions and 22 genes.
The model file names no subsystems; reactions are grouped by the subsystem or pathway that their identifiers have in BiGG, VMH, KEGG or MetaCyc, so a group may be only a fragment of its pathway.

reaction | equation | compartment | EC | gene rule | PMID
AIRC3: phosphoribosylaminoimidazole carboxylase (mutase rxn) | 5-amino-1-(5-phospho-D-ribosyl)imidazole-4-carboxylate <=> 5-phosphoribosyl-5-carboxyaminoimidazole | cytosol | 5.4.99.18 | purE [b0523] | -
ASPCT: aspartate carbamoyltransferase | L-Aspartate + Carbamoyl phosphate => N-Carbamoyl-L-aspartate + H+ + Phosphate | cytosol | 2.1.3.2 | pyrI [b4244] and pyrB [b4245] | -
DHORTS: dihydroorotase | (S)-Dihydroorotate + H2O <=> N-Carbamoyl-L-aspartate + H+ | cytosol | 3.5.2.3 | pyrC [b1062] | -
CTPS2: CTP synthase (glutamine) | ATP + L-Glutamine + H2O + UTP => ADP + CTP + L-Glutamate + 2 H+ + Phosphate | cytosol | 6.3.4.2 | pyrG [b2780] | -
DHORD2: dihydoorotic acid dehydrogenase (quinone8) | (S)-Dihydroorotate + Ubiquinone-8 => Orotate + Ubiquinol-8 | cytosol | - | pyrD [b0945] | -
ORPT: orotate phosphoribosyltransferase | Orotidine 5'-phosphate + Diphosphate <=> Orotate + 5-Phospho-alpha-D-ribose 1-diphosphate | cytosol | 2.4.2.10 | pyrE [b3642] | -
GLUPRT: glutamine phosphoribosyldiphosphate amidotransferase | L-Glutamine + H2O + 5-Phospho-alpha-D-ribose 1-diphosphate => L-Glutamate + Diphosphate + 5-Phospho-beta-D-ribosylamine | cytosol | 2.4.2.14 | purF [b2312] | -
PRAGSr: phosphoribosylglycinamide synthase | ATP + Glycine + 5-Phospho-beta-D-ribosylamine <=> ADP + N1-(5-Phospho-D-ribosyl)glycinamide + H+ + Phosphate | cytosol | 6.3.4.13 | purD [b4005] | -
GARFT: phosphoribosylglycinamide formyltransferase | 10-Formyltetrahydrofolate + N1-(5-Phospho-D-ribosyl)glycinamide <=> N2-Formyl-N1-(5-phospho-D-ribosyl)glycinamide + H+ + 5,6,7,8-Tetrahydrofolate | cytosol | 2.1.2.2 | purN [b2500] | -
PRFGS: phosphoribosylformylglycinamidine synthase | ATP + N2-Formyl-N1-(5-phospho-D-ribosyl)glycinamide + L-Glutamine + H2O => ADP + 2-(Formamido)-N1-(5-phospho-D-ribosyl)acetamidine + L-Glutamate + H+ + Phosphate | cytosol | 6.3.5.3 | purL [b2557] | -
PRAIS: phosphoribosylaminoimidazole synthase | ATP + 2-(Formamido)-N1-(5-phospho-D-ribosyl)acetamidine => ADP + 5-amino-1-(5-phospho-D-ribosyl)imidazole + 2 H+ + Phosphate | cytosol | 6.3.3.1 | purM [b2499] | -
AIRC2: phosphoribosylaminoimidazole carboxylase | 5-amino-1-(5-phospho-D-ribosyl)imidazole + ATP + Bicarbonate => 5-phosphoribosyl-5-carboxyaminoimidazole + ADP + H+ + Phosphate | cytosol | 6.3.4.18 | purK [b0522] | -
AICART: phosphoribosylaminoimidazolecarboxamide formyltransferase | 10-Formyltetrahydrofolate + 5-Amino-1-(5-Phospho-D-ribosyl)imidazole-4-carboxamide <=> 5-Formamido-1-(5-phospho-D-ribosyl)imidazole-4-carboxamide + 5,6,7,8-Tetrahydrofolate | cytosol | 2.1.2.3 | purH [b4006] | -
IMPC: IMP cyclohydrolase | H2O + IMP <=> 5-Formamido-1-(5-phospho-D-ribosyl)imidazole-4-carboxamide | cytosol | 2.1.2.3, 3.5.4.10 | purH [b4006] | -
GART: GAR transformylase-T | ATP + Formate + N1-(5-Phospho-D-ribosyl)glycinamide => ADP + N2-Formyl-N1-(5-phospho-D-ribosyl)glycinamide + H+ + Phosphate | cytosol | 2.1.2, 2.1.2.- | purT [b1849] | -
DHORD5: dihydroorotic acid (menaquinone-8) | (S)-Dihydroorotate + Menaquinone 8 => Menaquinol 8 + Orotate | cytosol | - | pyrD [b0945] | -
OMPDC: orotidine-5'-phosphate decarboxylase | H+ + Orotidine 5'-phosphate => CO2 + UMP | cytosol | 4.1.1.23 | pyrF [b1281] | -
PRASCSi: phosphoribosylaminoimidazolesuccinocarboxamide synthase | 5-amino-1-(5-phospho-D-ribosyl)imidazole-4-carboxylate + L-Aspartate + ATP => (S)-2-[5-Amino-1-(5-phospho-D-ribosyl)imidazole-4-carboxamido]succinate + ADP + H+ + Phosphate | cytosol | 6.3.2.6 | purC [b2476] | -
ADSL2r: adenylosuccinate lyase | (S)-2-[5-Amino-1-(5-phospho-D-ribosyl)imidazole-4-carboxamido]succinate <=> 5-Amino-1-(5-Phospho-D-ribosyl)imidazole-4-carboxamide + Fumarate | cytosol | 4.3.2.2 | purB [b1131] | -
ADSL1r: adenylsuccinate lyase | N6-(1,2-Dicarboxyethyl)-AMP <=> AMP + Fumarate | cytosol | 4.3.2.2 | purB [b1131] | -
ADSS: adenylosuccinate synthase | L-Aspartate + GTP + IMP => N6-(1,2-Dicarboxyethyl)-AMP + GDP + 2 H+ + Phosphate | cytosol | 6.3.4.4 | purA [b4177] | -
GMPR: GMP reductase | GMP + 2 H+ + NADPH => IMP + NADP+ + Ammonium | cytosol | 1.7.1.7 | guaC [b0104] | -
IMPD: IMP dehydrogenase | H2O + IMP + NAD+ => H+ + NADH + Xanthosine 5'-phosphate | cytosol | 1.1.1.205 | guaB [b2508] | -
GMPS2: GMP synthase | ATP + L-Glutamine + H2O + Xanthosine 5'-phosphate => AMP + L-Glutamate + GMP + 2 H+ + Diphosphate | cytosol | 6.3.5.2 | guaA [b2507] | -